Nucleotide interconversion in Vibrio fluvialis I21563
Subsystem of AGORA2 Vibrio fluvialis I21563, a genome-scale metabolic model of Vibrio fluvialis I21563, version 2.01. It holds 68 reactions and 46 genes.

1. 2,3-Cyclic UMP 3-nucleotidohydrolase (23PDE2), EC 3.1.4.16
   2,3-cyclic UMP(1-) + Water -> 3-UMP(2-) + proton  (cytosol)
   Genes: g.210315.CDS.600
   MetaNetX MNXR34

2. 2,3-Cyclic CMP 3-nucleotidohydrolase (23PDE4), EC 3.1.4.16
   2,3-Cyclic CMP + Water -> 3-cmp + proton  (cytosol)
   Genes: g.210315.CDS.600
   MetaNetX MNXR35

3. 2,3-Cyclic AMP 3-nucleotidohydrolase (23PDE7), EC 3.1.4.16
   2,3-Cyclic AMP + Water -> 3-AMP(2-) + proton  (cytosol)
   Genes: g.210315.CDS.600
   MetaNetX MNXR36

4. 2,3-Cyclic GMP 3-nucleotidohydrolase (23PDE9), EC 3.1.4.16
   2,3-Cyclic GMP + Water -> 3-GMP + proton  (cytosol)
   Genes: g.210315.CDS.600
   MetaNetX MNXR37

5. deoxycytidine kinase (ADAD), EC 2.7.1.74
   ATP + Deoxycytidine <-> ADP + dCMP + proton  (cytosol)

6. Cytidylate Kinase (dCMP) (CYTK2), EC 2.7.4.13, 2.7.4.14, 2.7.4.25
   ATP + dCMP <-> ADP + dCDP  (cytosol)
   Genes: g.210315.CDS.1149
   Rhea 25097; KEGG R01665; MetaNetX MNXR97053

7. Nucleoside-Diphosphate Kinase (ATP:dCDP) (NDPK7), EC 2.7.4.6
   ATP + dCDP <-> ADP + dCTP  (cytosol)
   Genes: g.210315.CDS.1333
   Rhea 27681; KEGG R02326; MetaNetX MNXR101939

8. Adenylate Kinase (ADK1), EC 2.7.4.3
   AMP + ATP <-> 2 ADP  (cytosol)
   Genes: g.210315.CDS.2917
   Rhea 12976; KEGG R00127; MetaNetX MNXR95450

9. Adenylate Cyclase (ADNCYC), EC 4.6.1.1
   ATP -> 3,5-cyclic AMP(1-) + Diphosphate  (cytosol)
   Genes: ((g.210315.CDS.3906 or g.210315.CDS.3150 or g.210315.CDS.3235)) or ((g.210315.CDS.3150 or g.210315.CDS.3235 or g.210315.CDS.3906))
   Rhea 15392; KEGG R00089; MetaNetX MNXR95444

10. 3, 5-Cyclic-Nucleotide Phosphodiesterase (PDE1), EC 3.1.4.17, 3.1.4.53
   3,5-cyclic AMP(1-) + Water -> AMP + proton  (cytosol)
   Genes: g.210315.CDS.2201
   Rhea 25280; KEGG R00191; MetaNetX MNXR95886

11. ADPribose Diphosphatase (ADPRDP), EC 3.6.1.13
   ADPribose + Water -> AMP + 2 proton + alpha-D-Ribose 5-phosphate  (cytosol)
   Genes: g.210315.CDS.1011 or g.210315.CDS.2006
   MetaNetX MNXR95480

12. 3, 5-Bisphosphate Nucleotidase (BPNT), EC 3.1.3.7, 3.1.3.97
   Water + adenosine 3,5-bismonophosphate(4-) -> AMP + hydrogenphosphate  (cytosol)
   Genes: g.210315.CDS.48
   Rhea 10043; KEGG R00188; MetaNetX MNXR96321

13. ATPcytidine 5-Phosphotransferase (CYTDK1), EC 2.7.1.213, 2.7.1.48
   ATP + Cytidine -> ADP + CMP + proton  (cytosol)
   Genes: g.210315.CDS.2739
   Rhea 24677; KEGG R00513; MetaNetX MNXR97041

14. cytidine kinase (GTP) (CYTDK2), EC 2.7.1.213, 2.7.1.48
   Cytidine + GTP -> CMP + GDP + proton  (cytosol)
   Genes: g.210315.CDS.2739
   Rhea 28165; KEGG R00517; MetaNetX MNXR97042

15. Cytidylate Kinase (CMP) (CYTK1), EC 2.7.4.14, 2.7.4.25
   ATP + CMP <-> ADP + CDP  (cytosol)
   Genes: g.210315.CDS.1149
   Rhea 11603; KEGG R00512; MetaNetX MNXR97047

16. Nucleoside-Diphosphate Kinase (ATP:CDP) (NDPK3), EC 2.7.4.6
   ATP + CDP <-> ADP + CTP  (cytosol)
   Genes: g.210315.CDS.1333
   Rhea 25240; KEGG R00570; MetaNetX MNXR101936

17. ribonucleoside-triphosphate reductase (CTP) (RNTR3), EC 1.17.4.2
   CTP + Reduced thioredoxin -> dCTP + Water + Oxidized thioredoxin  (cytosol)
   Genes: g.210315.CDS.3271
   KEGG R02022; MetaNetX MNXR104076

18. Ribonucleoside-Diphosphate Reductase (CDP) (RNDR3), EC 1.17.4.1
   CDP + Reduced thioredoxin -> dCDP + Water + Oxidized thioredoxin  (cytosol)
   Genes: ((g.210315.CDS.352)) or ((g.210315.CDS.256))
   KEGG R02024; MetaNetX MNXR104064

19. Deoxyguanylate Kinase (dGMP:ATP) (DGK1), EC 2.7.4.12, 2.7.4.13, 2.7.4.8
   ATP + dGMP <-> ADP + dGDP  (cytosol)
   Genes: ((g.210315.CDS.544)) or ((g.210315.CDS.544))
   Rhea 12700; KEGG R02090; MetaNetX MNXR97320

20. Nucleoside-Diphosphate Kinase (ATP:dGDP) (NDPK5), EC 2.7.4.6
   ATP + dGDP <-> ADP + dGTP  (cytosol)
   Genes: g.210315.CDS.1333
   Rhea 27693; KEGG R01857; MetaNetX MNXR96118

21. Nucleoside triphosphate tripolyhydrolase (NTPTP1), EC 3.1.5.1
   dGTP + Water -> Deoxyguanosine + triphosphate(5-)  (cytosol)
   Genes: g.210315.CDS.2165
   MetaNetX MNXR69563

22. adenylate kinase (Inorganic triphosphate) (ADK2), EC 2.7.4.3
   AMP + triphosphate(5-) <-> ADP + Diphosphate  (cytosol)
   Genes: g.210315.CDS.2917
   MetaNetX MNXR480

23. Deoxyuridine Kinase (ATP:Deoxyuridine) (DURIK1), EC 2.7.1.145, 2.7.1.21
   ATP + Deoxyuridine -> ADP + dUMP + proton  (cytosol)
   Genes: g.210315.CDS.849
   Rhea 28209; KEGG R02099; MetaNetX MNXR97817

24. Thymidylate Synthase (TMDS), EC 2.1.1.45
   dUMP + 5,10-Methylenetetrahydrofolate -> 7,8-Dihydrofolate + dTMP  (cytosol)
   Genes: g.210315.CDS.1795
   KEGG R02101; MetaNetX MNXR104889

25. DTMP Kinase (DTMPK), EC 2.7.4.12, 2.7.4.13, 2.7.4.9
   ATP + dTMP -> ADP + dTDP  (cytosol)
   Genes: g.210315.CDS.3660 or g.210315.CDS.4006
   Rhea 13520; KEGG R02094; MetaNetX MNXR97804

26. Nucleoside-Diphosphate Kinase (ATP:dTDP) (NDPK4), EC 2.7.4.6
   ATP + dTDP <-> ADP + dTTP  (cytosol)
   Genes: g.210315.CDS.1333
   Rhea 27685; KEGG R02093; MetaNetX MNXR101937

27. ATP:dUMP Phosphotransferase (URIDK3), EC 3.2.1.18
   ATP + dUMP <-> ADP + dUDP  (cytosol)
   Genes: ((g.210315.CDS.1978)) or ((g.210315.CDS.544))
   MetaNetX MNXR70065

28. Nucleoside-Diphosphate Kinase (ATP:dUDP) (NDPK6), EC 2.7.4.6
   ATP + dUDP <-> ADP + dUTP  (cytosol)
   Genes: g.210315.CDS.1333
   Rhea 28585; KEGG R02331; MetaNetX MNXR101938

29. Deoxyuridine Phosphorylase (DURIPP), EC 2.4.2.1, 2.4.2.2, 2.4.2.3, 2.4.2.4
   Deoxyuridine + hydrogenphosphate <-> 2-Deoxy-D-ribose 1-phosphate + uracil  (cytosol)
   Genes: g.210315.CDS.930 or g.210315.CDS.1230
   Rhea 22827; KEGG R02484; MetaNetX MNXR97818

30. guanosine-5-triphosphate,3-diphosphate diphosphatase (GTPDPDP), EC 3.6.1.40
   Guanosine 3-diphosphate 5-triphosphate + Water -> proton + hydrogenphosphate + Guanosine 3,5-bis(diphosphate)  (cytosol)
   Genes: g.210315.CDS.2114
   MetaNetX MNXR69191

31. guanosine-3,5-bis(diphosphate) 3-diphosphatase (PPGPPDP), EC 3.1.7.2
   Water + Guanosine 3,5-bis(diphosphate) -> GDP + Diphosphate  (cytosol)
   Genes: g.210315.CDS.492
   MetaNetX MNXR69771

32. hypoxanthine dehydrogenase (HXAND), EC 1.17.1.4
   Water + Hypoxanthine + Nicotinamide adenine dinucleotide -> proton + Nicotinamide adenine dinucleotide - reduced + Xanthine  (cytosol)
   Genes: ((g.210315.CDS.1360)) or ((g.210315.CDS.1552))
   Rhea 24673; KEGG R01768; MetaNetX MNXR100747

33. Purine-Nucleoside Phosphorylase (Xanthosine) (PUNP7), EC 2.4.2.-, 2.4.2.1
   hydrogenphosphate + xanthosine <-> alpha-D-Ribose 1-phosphate + Xanthine  (cytosol)
   Genes: g.210315.CDS.1230 or g.210315.CDS.930
   Rhea 27641; KEGG R02297; MetaNetX MNXR103349

34. Purine-Nucleoside Phosphorylase (Adenosine) (PUNP1), EC 2.4.2.1
   Adenosine + hydrogenphosphate <-> Adenine + alpha-D-Ribose 1-phosphate  (cytosol)
   Genes: g.210315.CDS.1230 or g.210315.CDS.930
   Rhea 27645; KEGG R01561; MetaNetX MNXR103343

35. Nucleoside-Diphosphate Kinase (ATP:GDP) (NDPK1), EC 2.7.4.6
   ATP + GDP <-> ADP + GTP  (cytosol)
   Genes: g.210315.CDS.1333
   Rhea 27689; KEGG R00330; MetaNetX MNXR96119

36. Nucleoside-Diphosphate Kinase (ATP:UDP) (NDPK2), EC 2.7.4.6
   ATP + UDP <-> ADP + UTP  (cytosol)
   Genes: g.210315.CDS.1333
   Rhea 25101; KEGG R00156; MetaNetX MNXR101935

37. CTP Synthase (NH3) (CTPS1), EC 6.3.4.2
   ATP + Ammonium + UTP -> ADP + CTP + 2 proton + hydrogenphosphate  (cytosol)
   Genes: ((g.210315.CDS.3715)) or ((g.210315.CDS.879))
   Rhea 16600; KEGG R00571; MetaNetX MNXR96944

38. UTPcytidine 5-phosphotransferase (CYTDK4), EC 2.7.1.48
   Cytidine + UTP -> CMP + proton + UDP  (cytosol)
   Genes: g.210315.CDS.2739
   MetaNetX MNXR73672

39. ribonucleoside-triphosphate reductase (UTP) (RNTR4), EC 1.17.4.2
   Reduced thioredoxin + UTP -> dUTP + Water + Oxidized thioredoxin  (cytosol)
   Genes: g.210315.CDS.3271
   KEGG R02023; MetaNetX MNXR104079

40. 5-Nucleotidase (dAMP) (NTD6), EC 3.1.3.5, 3.1.3.89
   dAMP(2-) + Water -> 2-deoxyadenosine + hydrogenphosphate  (cytosol)
   Genes: g.210315.CDS.1564 or g.210315.CDS.3146
   Rhea 29374; KEGG R02088; MetaNetX MNXR102036

41. Deoxyadenosine Deaminase (DADA), EC 3.5.4.4
   2-deoxyadenosine + Water + proton -> Deoxyinosine + Ammonium  (cytosol)
   Genes: g.210315.CDS.3997 or g.210315.CDS.951
   Rhea 28193; KEGG R02556; MetaNetX MNXR97076

42. 5-Nucleotidase (AMP) (NTD7), EC 3.1.3.5
   AMP + Water -> Adenosine + hydrogenphosphate  (cytosol)
   Genes: g.210315.CDS.3146 or g.210315.CDS.1564
   Rhea 29378; KEGG R00183; MetaNetX MNXR102037

43. Adenosine Kinase (ADNK1), EC 2.7.1.20, 2.7.1.74
   Adenosine + ATP -> ADP + AMP + proton  (cytosol)
   Genes: g.210315.CDS.2514
   Rhea 20827; KEGG R00185; MetaNetX MNXR95456

44. 5-Nucleotidase (dGMP) (NTD8), EC 3.1.3.5, 3.1.3.89
   dGMP + Water -> Deoxyguanosine + hydrogenphosphate  (cytosol)
   Genes: g.210315.CDS.3146 or g.210315.CDS.1564
   Rhea 29382; KEGG R01968; MetaNetX MNXR102038

45. 3, 5-Cyclic-Nucleotide Phosphodiesterase (PDE4), EC 3.1.4.17, 3.1.4.35
   3,5-cyclic GMP(1-) + Water -> GMP + proton  (cytosol)
   Genes: g.210315.CDS.2201
   Rhea 16960; KEGG R01234; MetaNetX MNXR100078

46. Guanylate Kinase (GMP:ATP) (GK1), EC 2.7.4.8
   ATP + GMP <-> ADP + GDP  (cytosol)
   Genes: ((g.210315.CDS.544)) or ((g.210315.CDS.544))
   Rhea 20783; KEGG R00332; MetaNetX MNXR100144

47. guanylate kinase (GMPdATP) (GK2), EC 2.7.4.8
   dATP + GMP <-> dADP + GDP  (cytosol)
   Genes: g.210315.CDS.544
   MetaNetX MNXR69139

48. Nucleoside-Diphosphate Kinase (ATP:dADP) (NDPK8), EC 2.7.4.6
   ATP + dADP <-> ADP + dATP  (cytosol)
   Genes: g.210315.CDS.1333
   Rhea 27677; KEGG R01137; MetaNetX MNXR101940

49. ATP:AMP Phosphotransferase Ec:2.7.4.11 (r0345)
   ATP + dAMP(2-) <-> ADP + dADP  (cytosol)
   Genes: g.210315.CDS.2917
   MetaNetX MNXR68634

50. GMP Reductase (GMPR), EC 1.7.1.7
   GMP + 2 proton + Nicotinamide adenine dinucleotide phosphate - reduced -> IMP + Nicotinamide adenine dinucleotide phosphate + Ammonium  (cytosol)
   Genes: g.210315.CDS.3060
   Rhea 17188; KEGG R01134; MetaNetX MNXR100382

51. Adenylosuccinate Synthase (ADSS), EC 6.3.4.4
   L-aspartate + GTP + IMP -> N6-(1,2-Dicarboxyethyl)-AMP + GDP + 2 proton + hydrogenphosphate  (cytosol)
   Genes: g.210315.CDS.874 or g.210315.CDS.3024
   Rhea 15756; KEGG R01135; MetaNetX MNXR95495

52. IMP Dehydrogenase (IMPD), EC 1.1.1.205
   Water + IMP + Nicotinamide adenine dinucleotide -> proton + Nicotinamide adenine dinucleotide - reduced + Xanthosine 5-phosphate  (cytosol)
   Genes: g.210315.CDS.3601
   Rhea 11711; KEGG R01130; MetaNetX MNXR100830

53. GMP Synthase (GMPS2), EC 6.3.5.2
   ATP + L-glutamine + Water + Xanthosine 5-phosphate -> AMP + L-glutamate + GMP + 2 proton + Diphosphate  (cytosol)
   Genes: g.210315.CDS.3764
   Rhea 11683; KEGG R01231; MetaNetX MNXR100384

54. 5-Nucleotidase (GMP) (NTD9), EC 3.1.3.5
   GMP + Water -> Guanosine + hydrogenphosphate  (cytosol)
   Genes: g.210315.CDS.1564 or g.210315.CDS.3146
   Rhea 27717; KEGG R01227; MetaNetX MNXR100381

55. guanosine kinase (GSNK), EC 2.7.1.73
   ATP + Guanosine -> ADP + GMP + proton  (cytosol)
   Genes: g.210315.CDS.773 or g.210315.CDS.962
   MetaNetX MNXR2817

56. Guanosine Aminohydrolase (r1384), EC 3.5.4.15
   Guanosine + Water + proton <-> Ammonium + xanthosine  (cytosol)
   Genes: g.210315.CDS.30
   KEGG R02145; MetaNetX MNXR105466

57. 5-Nucleotidase (XMP) (NTD10), EC 3.1.3.5
   Water + Xanthosine 5-phosphate -> hydrogenphosphate + xanthosine  (cytosol)
   Genes: g.210315.CDS.3146 or g.210315.CDS.1564
   Rhea 28533; KEGG R02719; MetaNetX MNXR102029

58. Ribonucleoside-Diphosphate Reductase (ADP) (RNDR1), EC 1.17.4.1
   ADP + Reduced thioredoxin -> dADP + Water + Oxidized thioredoxin  (cytosol)
   Genes: ((g.210315.CDS.352)) or ((g.210315.CDS.256))
   KEGG R02017; MetaNetX MNXR104060

59. Ribonucleoside-Diphosphate Reductase (GDP) (RNDR2), EC 1.17.4.1
   GDP + Reduced thioredoxin -> dGDP + Water + Oxidized thioredoxin  (cytosol)
   Genes: ((g.210315.CDS.352)) or ((g.210315.CDS.256))
   KEGG R02019; MetaNetX MNXR104062

60. Ribonucleoside-Diphosphate Reductase (UDP) (RNDR4), EC 1.17.4.1
   Reduced thioredoxin + UDP -> dUDP + Water + Oxidized thioredoxin  (cytosol)
   Genes: ((g.210315.CDS.352)) or ((g.210315.CDS.256))
   KEGG R02018; MetaNetX MNXR104066

61. ribonucleoside-triphosphate reductase (ATP) (RNTR1), EC 1.17.4.2
   ATP + Reduced thioredoxin -> dATP + Water + Oxidized thioredoxin  (cytosol)
   Genes: g.210315.CDS.3271
   KEGG R02014; MetaNetX MNXR104070

62. ribonucleoside-triphosphate reductase (GTP) (RNTR2), EC 1.17.4.2
   GTP + Reduced thioredoxin -> dGTP + Water + Oxidized thioredoxin  (cytosol)
   Genes: g.210315.CDS.3271
   KEGG R02020; MetaNetX MNXR104073

63. Sulfate Adenylyltransferase (SADT), EC 2.7.7.4
   ATP + proton + sulfate -> 5-adenylyl sulfate(2-) + Diphosphate  (cytosol)
   Genes: ((g.210315.CDS.201)) or ((g.210315.CDS.98))
   KEGG R00529; MetaNetX MNXR104240

64. Adenylyl-Sulfate Kinase (ADSK), EC 2.7.1.25
   5-adenylyl sulfate(2-) + ATP -> ADP + proton + Phosphoadenosine phosphosulfate  (cytosol)
   Genes: g.210315.CDS.117
   Rhea 24155; KEGG R00509; MetaNetX MNXR95159

65. Thymidine Kinase (ATP:Thymidine) (TMDK1), EC 2.7.1.145, 2.7.1.21
   ATP + Thymidine -> ADP + dTMP + proton  (cytosol)
   Genes: g.210315.CDS.849
   KEGG R01567; MetaNetX MNXR104885

66. UMP Kinase (UMPK), EC 2.7.4.14, 2.7.4.22, 2.7.4.4
   ATP + UMP <-> ADP + UDP  (cytosol)
   Genes: ((g.210315.CDS.1978)) or ((g.210315.CDS.2917)) or ((g.210315.CDS.544))
   KEGG R00158; MetaNetX MNXR105118

67. ITPcytidine 5-phosphotransferase (CYTDK3), EC 2.7.4.14
   Cytidine + ITP(3-) -> CMP + proton + IDP(3-)  (cytosol)
   Genes: g.210315.CDS.1149
   MetaNetX MNXR73711

68. Nucleoside-Diphosphate Kinase (ATP:IDP) (NDPK9), EC 2.7.4.6
   ATP + IDP(3-) <-> ADP + ITP(3-)  (cytosol)
   Genes: g.210315.CDS.1333
   Rhea 30350; KEGG R00722; MetaNetX MNXR101941